Organism: Saccharomyces cerevisiae S288C
Source: YMDB

Proteins:
Probable 1-acyl-sn-glycerol-3-phosphate acyltransferase (SLC1, YDL052C, P33333); Glycerol-3-phosphate O-acyltransferase 1 (GPT1, YBL011W, P32784); Glycerol-3-phosphate O-acyltransferase 2 (GPT2, YKR067W, P36148); Lysophospholipid acyltransferase (ALE1, YOR175C, Q08548); CDP-diacylglycerol--glycerol-3-phosphate 3-phosphatidyltransferase (PGS1, YCL004W, P25578); Phosphatidate cytidylyltransferase (CDS1, YBR029C, P38221); Cardiolipin synthase (CRD1, YDL142C, Q07560); Lipase 5 (TGL5, YOR081C, Q12043); Lipase 4 (TGL4, YKR089C, P36165); Phosphatidylglycerophosphatase GEP4, mitochondrial (GEP4, YHR100C, P38812); Taz1p (N1NWI7); Cld1p (N1P9W4); Mitochondrial distribution and morphology protein 35 (MDM35, YKL053C-A, O60200); Mitochondrial distribution and morphology protein 10 (MDM10, YAL010C, P18409); Maintenance of mitochondrial morphology protein 1 (MMM1, YLL006W, P41800); Mitochondrial distribution and morphology protein 34 (MDM34, YGL219C, P53083); Phosphatidate cytidylyltransferase, mitochondrial (TAM41, YGR046W, P53230); Protein UPS1, mitochondrial (UPS1, YLR193C, Q05776); Lysophosphatidic acid:oleoyl-CoA acyltransferase 1 (LOA1, YPR139C, Q06508); Mitochondrial distribution and morphology protein 12 (MDM12, YOL009C, Q92328)

Metabolites:
Coenzyme A; Glycerol 3-phosphate; Pyrophosphate; LPA(16:0/0:0); Cytidine triphosphate; Palmityl-CoA; Dihydroxyacetone phosphate; Cytidine monophosphate; NADPH; NADP; hexadec-2-enoyl-CoA; palmitoyl-CoA; hydron; water; phosphate; PA(16:0/16:1(9Z)); CL(14:0/15:1(11Z)/18:1(9Z)/25:0); 1-MLCL(0:0/16:0/16:0/16:0); 2-MLCL(16:0/16:0/16:0/0:0); CDP-DG(14:0/15:1(11Z)); CDP-DG(18:1(9Z)/25:0); PA(14:0/15:1(11Z)); PGP(16:0/16:0); PG(16:0/16:0); Glycerone phosphate

Reactions of these enzymes among the pathway's metabolites:
1. PA(14:0/15:1(11Z)) + Hydrogen Ion + Cytidine triphosphate => Pyrophosphate + CDP-DG(14:0/15:1(11Z)); enzyme: Phosphatidate cytidylyltransferase (CDS1), Phosphatidate cytidylyltransferase, mitochondrial (TAM41)
2. CDP-DG(14:0/15:1(11Z)) + Glycerol 3-phosphate => PGP(16:0/16:0) + Hydrogen Ion + Cytidine monophosphate; enzyme: CDP-diacylglycerol--glycerol-3-phosphate 3-phosphatidyltransferase (PGS1)
3. PGP(16:0/16:0) + water => phosphate + PG(16:0/16:0); enzyme: Phosphatidylglycerophosphatase GEP4, mitochondrial (GEP4)
4. PG(16:0/16:0) + CDP-DG(18:1(9Z)/25:0) => Cytidine monophosphate + Hydrogen Ion + CL(14:0/15:1(11Z)/18:1(9Z)/25:0); enzyme: Cardiolipin synthase (CRD1)
5. CL(14:0/15:1(11Z)/18:1(9Z)/25:0) => 1-MLCL(0:0/16:0/16:0/16:0); enzyme: Cld1p (N1P9W4)
6. 2-MLCL(16:0/16:0/16:0/0:0) => CL(14:0/15:1(11Z)/18:1(9Z)/25:0); enzyme: Taz1p (N1NWI7)

Pathway: Cardiolipin Biosynthesis CL(14:0/15:1(11Z)/18:1(9Z)/25:0) (PW008859)